glucosinolate biosynthesis from pentahomomethionine in Oribacterium sp. P6A1
Subsystem of Oribacterium_sp._P6A1_[OrispP6A1_FD]-draft (thh32/MiMiC2), a genome-scale metabolic model of Oribacterium sp. P6A1. It holds 7 reactions and 4 genes.

reaction | equation | compartment | EC | gene rule | PMID
rxn00566_c0: L-Cysteine hydrogen-sulfide-lyase (deaminating; pyruvate-forming) | H2O + L-Cysteine => H+ + NH3 + Pyruvate + H2S | cytosol | 4.4.1.1, 4.2.1.15 | scaffold00001_21183_19894 or scaffold00010_11908_10769 or scaffold00010_40759_39485 or scaffold00010_13127_11967 | -
rxn01735_c0: L-Cystine L-Cysteine-lyase (deaminating) | H2O + L-Cystine <=> NH3 + Pyruvate + Thiocysteine | cytosol | 4.4.1.1, 4.2.1.15 | scaffold00001_21183_19894 or scaffold00010_11908_10769 or scaffold00010_40759_39485 or scaffold00010_13127_11967 | -
rxn00950_c0: Cystathionine L-homocysteine-lyase (deaminating) | H2O + Cystathionine => NH3 + Pyruvate + Homocysteine | cytosol | 4.4.1.13, 4.4.1.6, 4.4.1.8 | scaffold00010_13127_11967 | -
rxn03379_c0: Selenocystathionine L-homocysteine-lyase (deaminating) | H2O + Selenocystathionine => NH3 + Pyruvate + Selenohomocysteine | cytosol | 4.4.1.13, 4.4.1.6, 4.4.1.8 | scaffold00010_13127_11967 | -
rxn06282_c0: S-Alkyl-L-cysteine alkylthiol-lyase (deaminating) | H2O + H+ + S-Alkyl-L-cysteine => NH3 + Pyruvate + Alkyl thiol | cytosol | 4.4.1.13, 4.4.1.6, 4.4.1.8 | scaffold00010_13127_11967 | -
rxn06404_c0: RS-CH2-CH(NH3+)COO- thiol-lyase (deaminating) | H2O + H+ + S-Aryl-L-cysteine => NH3 + Pyruvate + RSH | cytosol | 4.4.1.13, 4.4.1.6, 4.4.1.8 | scaffold00010_13127_11967 | -
rxn15166_c0: L-cystathionine L-homocysteine-lyase (deaminating; pyruvate-forming) | H2O + (2R)-2-azaniumyl-4-{[(2R)-2-azaniumyl-2-carboxylatoethyl]sulfanyl}butanoate => NH3 + Pyruvate + Homocysteine | cytosol | 4.4.1.13, 4.4.1.6, 4.4.1.8 | scaffold00010_13127_11967 | -

Genes: scaffold00001_21183_19894, scaffold00010_11908_10769, scaffold00010_40759_39485, scaffold00010_13127_11967